One subsystem of PJ (cumbof/muODE), a genome-scale metabolic model of an organism or community that the file does not name: 19 reactions and 9 genes.

reaction | equation | compartment | EC | gene rule | PMID
L-Leucine:2-oxoglutarate aminotransferase | 2-Oxoglutarate + L-Leucine <=> L-Glutamate + 4MOP | cytosol | 2.6.1.42 | CP102285_1_1555 | -
L-Valine:2-oxoglutarate aminotransferase | 2-Oxoglutarate + L-Valine <=> L-Glutamate + 3-Methyl-2-oxobutanoate | cytosol | 2.6.1.42 | CP102285_1_1555 | -
L-Isoleucine:2-oxoglutarate aminotransferase | 2-Oxoglutarate + L-Isoleucine <=> L-Glutamate + 3MOP | cytosol | 2.6.1.42 | CP102285_1_1555 | -
2,3-Dihydroxy-3-methylbutanoate hydro-lyase | 2,3-Dihydroxy-isovalerate => H2O + 3-Methyl-2-oxobutanoate | cytosol | 4.2.1.9 | CP102285_1_2561 | -
(R)-2,3-Dihydroxy-3-methylbutanoate hydro-lyase | (2R)-2,3-dihydroxy-3-methylbutanoate => H2O + 3-Methyl-2-oxobutanoate | cytosol | 4.2.1.9 | CP102285_1_2561 | -
pyruvate:pyruvate acetaldehydetransferase (decarboxylating) | H+ + 2 Pyruvate => CO2 + ALCTT | cytosol | 2.2.1.6 | CP102285_1_2560 | -
2-Acetolactate pyruvate-lyase (carboxylating) | ALCTT + TPP <=> Pyruvate + 2-Hydroxyethyl-ThPP | cytosol | 2.2.1.6 | CP102285_1_2560 | -
pyruvate:thiamin diphosphate acetaldehydetransferase (decarboxylating) | H+ + Pyruvate + TPP => CO2 + 2-Hydroxyethyl-ThPP | cytosol | 2.2.1.6 | CP102285_1_2560 | -
(S)-2-Aceto-2-hydroxybutanoate pyruvate-lyase (carboxylating) | 2-Hydroxyethyl-ThPP + 2-Oxobutyrate <=> TPP + 2-Aceto-2-hydroxybutanoate | cytosol | 2.2.1.6 | CP102285_1_2560 | -
(S)-2-Acetolactate pyruvate-lyase (carboxylating) | TPP + (2S)-2-hydroxy-2-methyl-3-oxobutanoate <=> Pyruvate + 2-Hydroxyethyl-ThPP | cytosol | 2.2.1.6 | CP102285_1_2560 | -
rxn05109 | H2O + Pyruvate + Acetyl-CoA => H+ + CoA + D-Citramalate | cytosol | 2.3.3.21 | CP102285_1_2551 or CP102285_1_2555 | -
(R)-2-Methylmalate hydro-lyase | D-Citramalate <=> H2O + Citraconate | cytosol | 4.2.1.35 | CP102285_1_2553 and CP102285_1_2554 | -
rxn02751 | H2O + Citraconate <=> D-erythro-3-Methylmalate | cytosol | - | CP102285_1_2554 | -
(2R,3S)-3-methylmalate:NAD+ oxidoreductase | NAD + D-erythro-3-Methylmalate => CO2 + NADH + 2-Oxobutyrate | cytosol | 1.1.1.85 | CP102285_1_2549 | -
pyruvate:2-oxobutanoate acetaldehydetransferase (decarboxylating) | H+ + Pyruvate + 2-Oxobutyrate => CO2 + 2-Aceto-2-hydroxybutanoate | cytosol | 2.2.1.6 | CP102285_1_2560 | -
ketol-acid reductoisomerase (2-Acetolactate) | H+ + NADPH + 2-Aceto-2-hydroxybutanoate <=> NADP + 2,3-Dihydroxy-3-methylvalerate | cytosol | 1.1.1.86 | CP102285_1_2557 | -
(R)-2,3-Dihydroxy-3-methylpentanoate hydro-lyase | 2,3-Dihydroxy-3-methylvalerate => H2O + 3MOP | cytosol | 4.2.1.9 | CP102285_1_2561 | -
dihydroxy-acid dehydratase (2,3-dihydroxy-3-methylpentanoate) | 2,3-Dihydroxy-3-methylvalerate => H2O + (R)-2-Oxo-3-methylpentanoate | cytosol | 4.2.1.9 | CP102285_1_2561 | -
pyruvate:pyruvate acetaldehydetransferase (decarboxylating) | H+ + 2 Pyruvate => CO2 + (2S)-2-hydroxy-2-methyl-3-oxobutanoate | cytosol | 2.2.1.6 | CP102285_1_2560 | -

Genes: CP102285_1_2560, CP102285_1_2549, CP102285_1_1555, CP102285_1_2561, CP102285_1_2553, CP102285_1_2554, CP102285_1_2551, CP102285_1_2555, CP102285_1_2557

Subsystem: L-isoleucine biosynthesis II